Pyrimidine metabolism in an organism or community that the file does not name
Subsystem of model_Formicicum_BIT2 (pg42876/Formicicum_project), a genome-scale metabolic model of an organism or community that the file does not name. It holds 9 reactions and 10 genes.
The model file names no subsystems; reactions are grouped by the subsystem or pathway that their identifiers have in BiGG, VMH, KEGG or MetaCyc, so a group may be only a fragment of its pathway.

1. atp_c + h_c + hco3_c + nh4_c ⇌ adp_c + cbp_c + pi_c (CPS_1)
   H+ + ATP + Ammonium + Bicarbonate => Phosphate + ADP + Carbamoyl phosphate  (cytosol)
   Genes: EKF85166 and EKF85165 Closed in the default model.

2. dhor__S_c + h2o_c ⇌ h_c + ncmylasp_c (DHNCM)
   H2O + (S)-Dihydroorotate <=> H+ + N-carbamoyl-L-aspartate  (cytosol)
   Genes: EKF84631

3. h_c + h2o_c + cala_c → ala_B_c + co2_c + nh4_c (BUPN), EC 3.5.1.6
   H+ + H2O + N-Carbamoyl-beta-alanine => Beta-Alanine + Ammonium + CO2  (cytosol)
   Genes: EKF84995

4. asp__L_c + cmylphosph_c → h_c + pi_c + ncmylasp_c (ASPCMY)
   L-Aspartate + Carbamoyl phosphate => H+ + N-carbamoyl-L-aspartate + Phosphate  (cytosol)
   Genes: EKF86955 or EKF86921

5. ctp_c + h_c + h2o_c → nh4_c + utp_c (DCTPD2), EC 3.5.4.13
   H+ + CTP + H2O => UTP + Ammonium  (cytosol)
   Genes: EKF84687

6. h2o_c + utp_c → h_c + pi_c + udp_c (NTP7), EC 3.6.1.15, 3.6.1.5, 3.1.3.2, 3.6.1.39
   UTP + H2O => H+ + Phosphate + UDP  (cytosol)
   Genes: EKF86930

7. h2o_c + psuri5p_c → 2.0 h_c + r5p_c + ura_c (PURGL)
   Pseudouridine 5-phosphate + H2O => 2 H+ + Alpha-D-Ribose 5-phosphate + Uracil  (cytosol)
   Genes: EKF84877

8. atp_n + gln__L_n + h2o_n + utp_n → adp_n + glu__L_n + 2.0 h_n + pi_n + ctp_n (CTPS2n)
   ATP + L-Glutamine + H2O + UTP => ADP + L-Glutamate + CTP + 2 H+ + Phosphate  (nucleus)
   Genes: EKF85045

9. atp_n + nh4_n + utp_n → adp_n + 2.0 h_n + pi_n + ctp_n (CTPS1n)
   ATP + Ammonium + UTP => ADP + CTP + 2 H+ + Phosphate  (nucleus)
   Genes: EKF85045